Path2Models BMID000000142061: Cysteine and methionine metabolism
Organism: Helicobacter pylori (strain Gambia94/24)
21 reactions and 15 genes.
The model assigns no subsystems; reactions are grouped by the KEGG pathway of their KEGG reaction, so a group may be only a fragment of its pathway. Arrows are two-way because the pipeline did not curate directions.

reaction | equation | compartment | EC | gene rule | PMID
MNXR861_i: ATP:L-aspartate 4-phosphotransferase | ATP + L-aspartate(1-) <=> 4-phosphonato-L-aspartic acid(2-) + ADP | intracellular | 2.7.2.4 | HPGAM_06345 | -
MNXR832_i: L-Aspartate-4-semialdehyde:NADP+ oxidoreductase (phosphorylating) | H(+) + 4-phosphonato-L-aspartic acid(2-) + NADPH <=> L-aspartate 4-semialdehyde + NADP(+) + phosphate | intracellular | 1.2.1.11 | HPGAM_06160 | -
MNXR3044_i: L-Homoserine:NAD+ oxidoreductase | H(+) + NADH(2-) + L-aspartate 4-semialdehyde <=> L-homoserine zwitterion + NAD(+) | intracellular | 1.1.1.3 | HPGAM_04240 | -
MNXR3045_i: L-homoserine:NADP+ oxidoreductase | H(+) + L-aspartate 4-semialdehyde + NADPH <=> L-homoserine zwitterion + NADP(+) | intracellular | 1.1.1.3 | HPGAM_04240 | -
MNXR55735_i: Methylthioadenosine methylthioribohydrolase | adenine + 5-S-methyl-5-thio-alpha-D-ribofuranose <=> 5'-S-methyl-5'-thioadenosine + H2O | intracellular | 3.2.2.16, 3.2.2.9 | HPGAM_00485 | -
MNXR4892_i: S-adenosylmethioninamine:putrescine 3-aminopropyltransferase | H(+) + spermidine(3+) + 5'-S-methyl-5'-thioadenosine <=> putrescine + S-adenosylmethioninaminium | intracellular | 2.5.1.16 | HPGAM_04295 | -
MNXR4895_i: S-adenosylmethioninamine:spermidine 3-aminopropyltransferase | H(+) + 5'-S-methyl-5'-thioadenosine + spermine(4+) <=> spermidine(3+) + S-adenosylmethioninaminium | intracellular | 2.5.1.16, 2.5.1.22 | HPGAM_04295 | -
MNXR1361_i: L-cystathionine L-homocysteine-lyase (deaminating; pyruvate-forming) | H2O + L-cystathionine dizwitterion <=> homocysteine zwitterion + NH4(+) + pyruvate | intracellular | 4.4.1.8 | HPGAM_00570 | -
MNXR4623_i: S-(5-deoxy-D-ribos-5-yl)-L-homocysteine homocysteine-lyase [(4S)-4,5-dihydroxypentan-2,3-dione-forming] | homocysteine zwitterion + (S)-4,5-dihydroxypentane-2,3-dione <=> S-(5-deoxy-D-ribos-5-yl)-L-homocysteine zwitterion | intracellular | 4.4.1.21 | HPGAM_00565 | -
MNXR579_i: S-Adenosyl-L-homocysteine homocysteinylribohydrolase | adenine + S-(5-deoxy-D-ribos-5-yl)-L-homocysteine zwitterion <=> S-adenosyl-L-homocysteine + H2O | intracellular | 3.2.2.9 | HPGAM_00485 | -
MNXR59724_i: S-Adenosyl-L-methionine:DNA (cytosine-5-)-methyltransferase | H(+) + a DNA 5-methylcytosine + S-adenosyl-L-homocysteine <=> DNA-Cytosines + S-adenosyl-L-methionine | intracellular | 2.1.1.37 | HPGAM_00275 or HPGAM_02450 or HPGAM_05780 | -
MNXR3487_i: ATP:L-methionine S-adenosyltransferase | H2O + ATP + L-methionine zwitterion <=> diphosphate(3-) + S-adenosyl-L-methionine + phosphate | intracellular | 2.5.1.6 | HPGAM_01125 | -
MNXR1351_i: L-Cystine L-Cysteine-lyase (deaminating) | H2O + L-cystine zwitterion <=> NH4(+) + pyruvate + 3-disulfanyl-L-alanine zwitterion | intracellular | 4.4.1.1, 4.4.1.8 | HPGAM_00570 | -
MNXR32753_i: L-Cysteine hydrogen-sulfide-lyase (deaminating; pyruvate-forming) | H2O + L-cysteine zwitterion <=> H(+) + NH4(+) + pyruvate + hydrogen sulfide | intracellular | 4.1.99.1, 4.4.1.1, 4.4.1.8 | HPGAM_00570 | -
MNXR30965_i: O3-acetyl-L-serine:hydrogen-sulfide 2-amino-2-carboxyethyltransferase | acetate + L-cysteine zwitterion <=> O-acetyl-L-serine zwitterion + hydrogen sulfide | intracellular | 2.5.1.47, 2.5.1.49, 2.5.1.65, 4.2.99.8 | HPGAM_00575 | -
MNXR4808_i: acetyl-CoA:L-serine O-acetyltransferase | CoA + O-acetyl-L-serine zwitterion <=> acetyl-CoA(4-) + L-serine | intracellular | 2.3.1.30 | HPGAM_06260 | -
MNXR4815_i: L-Serine hydro-lyase | 2-aminoacrylic acid + H2O <=> L-serine | intracellular | 4.3.1.17 | HPGAM_00685 | -
MNXR31786_i: L-cysteate:2-oxoglutarate aminotransferase | 2-oxoglutarate + L-cysteate(1-) <=> 3-sulfonatopyruvate(2-) + L-glutamate | intracellular | 2.6.1.1 | HPGAM_03475 | -
MNXR54915_i: 3-sulfino-L-alanine:2-oxoglutarate aminotransferase | 2-oxoglutarate + 3-sulfino-L-alanine <=> 3-sulfinyl-pyruvate + L-glutamate | intracellular | 2.6.1.-, 2.6.1.1 | HPGAM_03475 | -
MNXR30967_i: L-Cysteine:2-oxoglutarate aminotransferase | 2-oxoglutarate + L-cysteine zwitterion <=> 3-mercaptopyruvate + L-glutamate | intracellular | 2.6.1.1, 2.6.1.3 | HPGAM_03475 | -
MNXR1357_i: L-cysteine:2-oxoglutarate aminotransferase | 2-oxoglutarate + L-cysteine zwitterion <=> 3-mercaptopyruvate + glutamate(1-) | intracellular | 2.6.1.1 | HPGAM_03475 | -

Genes: HPGAM_06345, HPGAM_06160, HPGAM_04240, HPGAM_00485, HPGAM_04295, HPGAM_00570, HPGAM_01125, HPGAM_00275, HPGAM_02450, HPGAM_05780, HPGAM_00565, HPGAM_00575, HPGAM_06260, HPGAM_00685, HPGAM_03475